Cationic antimicrobial peptide (CAMP) resistance - Lactobacillus helveticus KLDS1.8701
KEGG pathway lhd01503
Organism: Lactobacillus helveticus KLDS1.8701 (Prokaryotes > Bacteria > Bacilli > Lactobacillus)
Projected from a reference pathway through KEGG orthologs, so not all of it need apply to this organism.
Class: Human Diseases > Drug resistance: antimicrobial

Cationic antimicrobial peptides (CAMPs) play an important role in host defense against microbial infection and are key components of the innate immune response. These are found among all classes of life ranging from prokaryotes to humans. In addition to the natural peptides, thousands of synthetic variants have been produced. CAMPs weaken the integrity of the bacterial inner and outer membranes and subsequently kill bacterial cells. On the other hand, bacteria have developed a number of mechanisms against CAMPs. These resistance mechanisms include decreased affinity to CAMPs by substitution of anionic cell surface constituents with cationic molecules; biosynthesis and crosslinking of cell envelope components; external trapping mechanisms that bind or neutralize the CAMPs by direct secretion of proteins, or the release of CAMPs binding molecules from the host cell surface; membrane efflux pumps; and production of peptidases.

[Interactions and regulation (reference wiring, genes placed by orthology)]
* HUO_00570 [dltD] binds HUO_00580 [dltB].
* HUO_00575 [dltC] binds D-Alanine.

[Genes]
* HUO_01455: serine protease [K04771; EC 3.4.21.107]
* HUO_00585: cytochrome C peroxidase [K03367; EC 6.1.1.13]
* HUO_00580: alanine transporter [K03739]
* HUO_00575: alanine-phosphoribitol ligase [K14188; EC 6.1.1.13]
* HUO_00570: cytochrome C552 [K03740]
